One subsystem of KBase model GCF_000063545.1, a genome-scale metabolic model of Orientia tsutsugamushi str. Boryong: 3 reactions.
The model file names no subsystems; reactions are grouped by the subsystem or pathway that their identifiers have in BiGG, VMH, KEGG or MetaCyc, so a group may be only a fragment of its pathway.

- L-Alanine + H+ + Anthranilate → H2O + L-Kynurenine in the cytosol. L-Kynurenine hydrolase (EC 3.7.1.3), no gene assigned.
- Formate + H+ + L-Kynurenine → H2O + N-Formylkynurenine in the cytosol. N-Formyl-L-kynurenine amidohydrolase (EC 3.5.1.9), no gene assigned.
- N-Formylkynurenine → O2 + L-Tryptophan in the cytosol. L-tryptophan:oxygen 2,3-oxidoreductase (decyclizing) (EC 1.13.11.11, 1.13.11.52), no gene assigned.

Subsystem: Tryptophan metabolism